Lactobacillus sanfranciscensis DSM 20451 (Tjmoutinho/Lactobacillus): Terpenoid backbone biosynthesis
Organism: Fructilactobacillus sanfranciscensis
9 reactions and 9 genes.
The model file names no subsystems; reactions are grouped by the subsystem or pathway that their identifiers have in BiGG, VMH, KEGG or MetaCyc, so a group may be only a fragment of its pathway.

1. ATP:(R)-mevalonate 5-phosphotransferase (rxn01607_c), EC 2.7.1.36
   ATP + Mevalonic acid <=> ADP + H+ + 5-phosphomevalonate  (cytosol)
   Genes: 1423800_._3_._peg_._445 or 1423800_._3_._peg_._569

2. ATP:(R)-5-phosphomevalonate phosphotransferase (rxn02322_c), EC 2.7.4.2
   ATP + H+ + 5-phosphomevalonate <=> ADP + 5-diphosphomevalonate  (cytosol)
   Genes: 1423800_._3_._peg_._447

3. ATP:(R)-5-diphosphomevalonate carboxy-lyase (adding ATP; isopentenyl-diphosphate-forming) (rxn00829_c), EC 4.1.1.33
   ATP + 5-diphosphomevalonate => ADP + Phosphate + CO2 + Isopentenyldiphosphate  (cytosol)
   Genes: 1423800_._3_._peg_._446

4. trans,trans-Farnesyl-diphosphate:isopentenyl-diphosphate farnesyltranstransferase (rxn01486_c), EC 2.5.1.29
   Isopentenyldiphosphate + Farnesyldiphosphate => PPi + H+ + Geranylgeranyl diphosphate  (cytosol)
   Genes: 1423800_._3_._peg_._441

5. Isopentenyl-diphosphate delta3-delta2-isomerase (rxn00830_c), EC 5.3.3.2
   Isopentenyldiphosphate <=> DMAPP  (cytosol)
   Genes: 1423800_._3_._peg_._448

6. Dimethylallyl-diphosphate:isopentenyl-diphosphate (rxn01213_c), EC 2.5.1.1
   Isopentenyldiphosphate + DMAPP => PPi + H+ + Geranyldiphosphate  (cytosol)
   Genes: 1423800_._3_._peg_._484

7. Geranyl-diphosphate:isopentenyl-diphosphate geranyltrans-transferase (rxn01466_c), EC 2.5.1.10
   Isopentenyldiphosphate + Geranyldiphosphate => PPi + H+ + Farnesyldiphosphate  (cytosol)
   Genes: 1423800_._3_._peg_._484 or 1423800_._3_._peg_._484

8. Undecaprenyl diphosphate synthase (rxn09345_c), EC 2.5.1.31
   8 Isopentenyldiphosphate + Farnesyldiphosphate <=> 8 PPi + 8 H+ + Bactoprenyl diphosphate  (cytosol)
   Genes: 1423800_._3_._peg_._1117

9. (R)-Mevalonate:NAD+ oxidoreductase (CoA-acetylating) (rxn01500_c), EC 1.1.1.88
   2 NAD + CoA + Mevalonic acid <=> 2 NADH + 2 H+ + HMG-CoA  (cytosol)
   Genes: 1423800_._3_._peg_._1267

Genes: 1423800_._3_._peg_._441, 1423800_._3_._peg_._448, 1423800_._3_._peg_._446, 1423800_._3_._peg_._445, 1423800_._3_._peg_._569, 1423800_._3_._peg_._1267, 1423800_._3_._peg_._484, 1423800_._3_._peg_._447, 1423800_._3_._peg_._1117